ecMouseGEM_batch (ecModels, model): Reactions with no subsystem (part 4 of 7)
Organism: an organism that the file does not name
3021 reactions and 3011 genes.

reaction | equation | compartment | EC | gene rule | PMID
draw_prot_Q640P4 | 39.9327 prot_pool → prot_Q640P4 | cytosol | - | Glt8d2 | -
draw_prot_Q64105 | 27.8829 prot_pool → prot_Q64105 | cytosol | - | Spr | -
draw_prot_Q64133 | 59.6012 prot_pool → prot_Q64133 | cytosol | - | Maoa | -
draw_prot_Q64143 | 54.4738 prot_pool → prot_Q64143 | cytosol | - | Pik3r3 | -
draw_prot_Q64191 | 37.0217 prot_pool → prot_Q64191 | cytosol | - | Aga | -
draw_prot_Q641K5 | 73.661 prot_pool → prot_Q641K5 | cytosol | - | Nuak1 | -
draw_prot_Q64237 | 70.3134 prot_pool → prot_Q64237 | cytosol | - | Dbh | -
draw_prot_Q64261 | 37.028 prot_pool → prot_Q64261 | cytosol | - | Cdk6 | -
draw_prot_Q64277 | 34.6162 prot_pool → prot_Q64277 | cytosol | - | Bst1 | -
draw_prot_Q64280 | 41.4975 prot_pool → prot_Q64280 | cytosol | - | Lefty1 | -
draw_prot_Q64285 | 65.8123 prot_pool → prot_Q64285 | cytosol | - | Cel | -
draw_prot_Q64311 | 34.5951 prot_pool → prot_Q64311 | cytosol | - | Ntan1 | -
draw_prot_Q64323 | 54.4683 prot_pool → prot_Q64323 | cytosol | - | Piga | -
draw_prot_Q64338 | 80.2892 prot_pool → prot_Q64338 | cytosol | - | Pde1c | -
draw_prot_Q64343 | 74.0326 prot_pool → prot_Q64343 | cytosol | - | Abcg1 | -
draw_prot_Q64374 | 33.4065 prot_pool → prot_Q64374 | cytosol | - | Rgn | -
draw_prot_Q64378 | 50.9654 prot_pool → prot_Q64378 | cytosol | - | Fkbp5 | -
draw_prot_Q64429 | 60.5369 prot_pool → prot_Q64429 | cytosol | - | Cyp1b1 | -
draw_prot_Q64434 | 51.972 prot_pool → prot_Q64434 | cytosol | - | Ptk6 | -
draw_prot_Q64436 | 114.015 prot_pool → prot_Q64436 | cytosol | - | Atp4a | -
draw_prot_Q64437 | 39.9039 prot_pool → prot_Q64437 | cytosol | - | Adh7 | -
draw_prot_Q64441 | 59.4527 prot_pool → prot_Q64441 | cytosol | - | Cyp24a1 | -
draw_prot_Q64442 | 38.249 prot_pool → prot_Q64442 | cytosol | - | Sord | -
draw_prot_Q64444 | 34.3511 prot_pool → prot_Q64444 | cytosol | - | Car4 | -
draw_prot_Q64445 | 7.6481 prot_pool → prot_Q64445 | cytosol | - | Cox8a | -
draw_prot_Q64455 | 136.767 prot_pool → prot_Q64455 | cytosol | - | Ptprj | -
draw_prot_Q64458 | 55.7153 prot_pool → prot_Q64458 | cytosol | - | Cyp2c29 | -
draw_prot_Q64462 | 58.8998 prot_pool → prot_Q64462 | cytosol | - | Cyp4b1 | -
draw_prot_Q64464 | 57.4916 prot_pool → prot_Q64464 | cytosol | - | Cyp3a13 | -
draw_prot_Q64467 | 47.6567 prot_pool → prot_Q64467 | cytosol | - | Gapdhs | -
draw_prot_Q64487 | 214.407 prot_pool → prot_Q64487 | cytosol | - | Ptprd | -
draw_prot_Q64505 | 57.2618 prot_pool → prot_Q64505 | cytosol | - | Cyp7a1 | -
draw_prot_Q64512 | 270.332 prot_pool → prot_Q64512 | cytosol | - | Ptpn13 | -
draw_prot_Q64518 | 109.529 prot_pool → prot_Q64518 | cytosol | - | Atp2a3 | -
draw_prot_Q64520 | 21.9177 prot_pool → prot_Q64520 | cytosol | - | Guk1 | -
draw_prot_Q64521 | 80.953 prot_pool → prot_Q64521 | cytosol | - | Gpd2 | -
draw_prot_Q64669 | 30.9593 prot_pool → prot_Q64669 | cytosol | - | Nqo1 | -
draw_prot_Q64676 | 61.2486 prot_pool → prot_Q64676 | cytosol | - | Ugt8a | -
draw_prot_Q64685 | 46.5851 prot_pool → prot_Q64685 | cytosol | - | St6gal1 | -
draw_prot_Q64687 | 40.3235 prot_pool → prot_Q64687 | cytosol | - | St8sia1 | -
draw_prot_Q64691 | 94.2405 prot_pool → prot_Q64691 | cytosol | - | Capn3 | -
draw_prot_Q64692 | 41.2556 prot_pool → prot_Q64692 | cytosol | - | St8sia4 | -
draw_prot_Q64702 | 103.746 prot_pool → prot_Q64702 | cytosol | - | Plk4 | -
draw_prot_Q64729 | 56.1785 prot_pool → prot_Q64729 | cytosol | - | Tgfbr1 | -
draw_prot_Q64737 | 107.503 prot_pool → prot_Q64737 | cytosol | - | Gart | -
draw_prot_Q64GA5 | 67.8814 prot_pool → prot_Q64GA5 | cytosol | - | Pla2g4c | -
draw_prot_Q66GT5 | 21.9423 prot_pool → prot_Q66GT5 | cytosol | - | Ptpmt1 | -
draw_prot_Q66JT0 | 62.342 prot_pool → prot_Q66JT0 | cytosol | - | Wee2 | -
draw_prot_Q66JT7 | 40.5039 prot_pool → prot_Q66JT7 | cytosol | - | Coq2 | -
draw_prot_Q66L42 | 103.187 prot_pool → prot_Q66L42 | cytosol | - | Map3k10 | -
draw_prot_Q673U1 | 41.3776 prot_pool → prot_Q673U1 | cytosol | - | Hs3st2 | -
draw_prot_Q67BJ4 | 41.3656 prot_pool → prot_Q67BJ4 | cytosol | - | A4galt | -
draw_prot_Q68FF9 | 29.3442 prot_pool → prot_Q68FF9 | cytosol | - | Srd5a1 | -
draw_prot_Q68FH4 | 50.5028 prot_pool → prot_Q68FH4 | cytosol | - | Galk2 | -
draw_prot_Q68FL4 | 66.8988 prot_pool → prot_Q68FL4 | cytosol | - | Ahcyl2 | -
draw_prot_Q68FL6 | 101.43 prot_pool → prot_Q68FL6 | cytosol | - | Mars1 | -
draw_prot_Q69Z38 | 191.095 prot_pool → prot_Q69Z38 | cytosol | - | Peak1 | -
draw_prot_Q69Z69 | 94.9978 prot_pool → prot_Q69Z69 | cytosol | - | Esco1 | -
draw_prot_Q69Z98 | 81.7329 prot_pool → prot_Q69Z98 | cytosol | - | Brsk2 | -
draw_prot_Q69ZA1 | 164.552 prot_pool → prot_Q69ZA1 | cytosol | - | Cdk13 | -
draw_prot_Q69ZF3 | 103.293 prot_pool → prot_Q69ZF3 | cytosol | - | Gba2 | -
draw_prot_Q69ZI1 | 93.447 prot_pool → prot_Q69ZI1 | cytosol | - | Sh3rf1 | -
draw_prot_Q69ZM6 | 144.18 prot_pool → prot_Q69ZM6 | cytosol | - | Stk36 | -
draw_prot_Q69ZN6 | 140.982 prot_pool → prot_Q69ZN6 | cytosol | - | Gnptab | -
draw_prot_Q69ZR2 | 290.084 prot_pool → prot_Q69ZR2 | cytosol | - | Hectd1 | -
draw_prot_Q6A152 | 58.5566 prot_pool → prot_Q6A152 | cytosol | - | Cyp4x1 | -
draw_prot_Q6A4J8 | 128.474 prot_pool → prot_Q6A4J8 | cytosol | - | Usp7 | -
draw_prot_Q6AW46 | 64.1661 prot_pool → prot_Q6AW46 | cytosol | - | Ces5a | -
draw_prot_Q6B8I0 | 20.6456 prot_pool → prot_Q6B8I0 | cytosol | - | Dusp13 | -
draw_prot_Q6DTY7 | 54.0662 prot_pool → prot_Q6DTY7 | cytosol | - | Pfkfb4 | -
draw_prot_Q6DYE8 | 98.6615 prot_pool → prot_Q6DYE8 | cytosol | - | Enpp3 | -
draw_prot_Q6E1M8 | 38.1442 prot_pool → prot_Q6E1M8 | cytosol | - | Awat2 | -
draw_prot_Q6EBV9 | 101.913 prot_pool → prot_Q6EBV9 | cytosol | - | Atg9b | -
draw_prot_Q6GQT0 | 67.6338 prot_pool → prot_Q6GQT0 | cytosol | - | Cdc14a | -
draw_prot_Q6GUQ1 | 32.0656 prot_pool → prot_Q6GUQ1 | cytosol | - | Egfl8 | -
draw_prot_Q6GV12 | 35.9555 prot_pool → prot_Q6GV12 | cytosol | - | Kdsr | -
draw_prot_Q6I6G8 | 176.233 prot_pool → prot_Q6I6G8 | cytosol | - | Hecw2 | -
draw_prot_Q6IQX7 | 85.5337 prot_pool → prot_Q6IQX7 | cytosol | - | Chpf | -
draw_prot_Q6IR37 | 30.43 prot_pool → prot_Q6IR37 | cytosol | - | Zdhhc24 | -
draw_prot_Q6J9G1 | 48.1211 prot_pool → prot_Q6J9G1 | cytosol | - | Styk1 | -
draw_prot_Q6L8S8 | 113.509 prot_pool → prot_Q6L8S8 | cytosol | - | B4galnt3 | -
draw_prot_Q6NS52 | 90.271 prot_pool → prot_Q6NS52 | cytosol | - | Dgkb | -
draw_prot_Q6NSQ9 | 38.7813 prot_pool → prot_Q6NSQ9 | cytosol | - | G6pc3 | -
draw_prot_Q6NSU3 | 41.9899 prot_pool → prot_Q6NSU3 | cytosol | - | Glt8d1 | -
draw_prot_Q6NT99 | 16.6371 prot_pool → prot_Q6NT99 | cytosol | - | Dusp23 | -
draw_prot_Q6NVF0 | 104.284 prot_pool → prot_Q6NVF0 | cytosol | - | Ocrl | -
draw_prot_Q6NVG7 | 72.7877 prot_pool → prot_Q6NVG7 | cytosol | - | Colgalt2 | -
draw_prot_Q6NXK5 | 37.8506 prot_pool → prot_Q6NXK5 | cytosol | - | Dusp11 | -
draw_prot_Q6NXY9 | 25.9471 prot_pool → prot_Q6NXY9 | cytosol | - | Polr3g | -
draw_prot_Q6NZB1 | 41.8661 prot_pool → prot_Q6NZB1 | cytosol | - | Prmt6 | -
draw_prot_Q6NZK8 | 83.9336 prot_pool → prot_Q6NZK8 | cytosol | - | Ptpdc1 | -
draw_prot_Q6NZQ8 | 32.3469 prot_pool → prot_Q6NZQ8 | cytosol | - | Marchf1 | -
draw_prot_Q6P073 | 28.954 prot_pool → prot_Q6P073 | cytosol | - | Ube2j2 | -
draw_prot_Q6P1C1 | 55.927 prot_pool → prot_Q6P1C1 | cytosol | - | Ippk | -
draw_prot_Q6P1F6 | 51.6915 prot_pool → prot_Q6P1F6 | cytosol | - | Ppp2r2a | -
draw_prot_Q6P1Y8 | 104.53 prot_pool → prot_Q6P1Y8 | cytosol | - | Inpp4b | -
draw_prot_Q6P2L6 | 161.001 prot_pool → prot_Q6P2L6 | cytosol | - | Nsd3 | -
draw_prot_Q6P3A8 | 42.8799 prot_pool → prot_Q6P3A8 | cytosol | - | Bckdhb | -
draw_prot_Q6P4S6 | 145.783 prot_pool → prot_Q6P4S6 | cytosol | - | Sik3 | -
draw_prot_Q6P549 | 138.972 prot_pool → prot_Q6P549 | cytosol | - | Inppl1 | -
draw_prot_Q6P5E4 | 176.432 prot_pool → prot_Q6P5E4 | cytosol | - | Uggt1 | -
draw_prot_Q6P5E8 | 102.253 prot_pool → prot_Q6P5E8 | cytosol | - | Dgkq | -
draw_prot_Q6P5G0 | 65.574 prot_pool → prot_Q6P5G0 | cytosol | - | Mapk4 | -
draw_prot_Q6P6P7 | 71.1752 prot_pool → prot_Q6P6P7 | cytosol | - | Parp6 | -
draw_prot_Q6P8H8 | 59.5341 prot_pool → prot_Q6P8H8 | cytosol | - | Alg8 | -
draw_prot_Q6P8J2 | 19.3049 prot_pool → prot_Q6P8J2 | cytosol | - | Sat2 | -
draw_prot_Q6P8J7 | 47.4729 prot_pool → prot_Q6P8J7 | cytosol | - | Ckmt2 | -
draw_prot_Q6P8U6 | 51.4275 prot_pool → prot_Q6P8U6 | cytosol | - | Pnlip | -
draw_prot_Q6P9L4 | 78.2716 prot_pool → prot_Q6P9L4 | cytosol | - | Usp49 | -
draw_prot_Q6P9R2 | 58.213 prot_pool → prot_Q6P9R2 | cytosol | - | Oxsr1 | -
draw_prot_Q6P9S7 | 69.1155 prot_pool → prot_Q6P9S7 | cytosol | - | Galnt10 | -
draw_prot_Q6P9Z1 | 54.9857 prot_pool → prot_Q6P9Z1 | cytosol | - | Smarcd3 | -
draw_prot_Q6PAJ1 | 143.071 prot_pool → prot_Q6PAJ1 | cytosol | - | Bcr | -
draw_prot_Q6PAK3 | 45.2757 prot_pool → prot_Q6PAK3 | cytosol | - | Prmt8 | -
draw_prot_Q6PAM0 | 30.2089 prot_pool → prot_Q6PAM0 | cytosol | - | Prkab2 | -
draw_prot_Q6PAV2 | 118.41 prot_pool → prot_Q6PAV2 | cytosol | - | Herc4 | -
draw_prot_Q6PB44 | 185.216 prot_pool → prot_Q6PB44 | cytosol | - | Ptpn23 | -
draw_prot_Q6PB75 | 60.0266 prot_pool → prot_Q6PB75 | cytosol | - | Tent4a | -
draw_prot_Q6PB93 | 64.514 prot_pool → prot_Q6PB93 | cytosol | - | Galnt2 | -
draw_prot_Q6PCL9 | 82.9562 prot_pool → prot_Q6PCL9 | cytosol | - | Papolg | -
draw_prot_Q6PCN7 | 113.316 prot_pool → prot_Q6PCN7 | cytosol | - | Hltf | -
draw_prot_Q6PD10 | 49.3062 prot_pool → prot_Q6PD10 | cytosol | - | Ip6k1 | -
draw_prot_Q6PD26 | 61.7101 prot_pool → prot_Q6PD26 | cytosol | - | Pigs | -
draw_prot_Q6PDE7 | 51.4666 prot_pool → prot_Q6PDE7 | cytosol | - | Ggt6 | -
draw_prot_Q6PDK2 | 600.244 prot_pool → prot_Q6PDK2 | cytosol | - | Kmt2d | -
draw_prot_Q6PDN3 | 212.923 prot_pool → prot_Q6PDN3 | cytosol | - | Mylk | -
draw_prot_Q6PDY2 | 28.3723 prot_pool → prot_Q6PDY2 | cytosol | - | Ado | -
draw_prot_Q6PEE3 | 40.8031 prot_pool → prot_Q6PEE3 | cytosol | - | Rrm2b | -
draw_prot_Q6PF93 | 101.486 prot_pool → prot_Q6PF93 | cytosol | - | Pik3c3 | -
draw_prot_Q6PFD9 | 197.239 prot_pool → prot_Q6PFD9 | cytosol | - | Nup98 | -
draw_prot_Q6PFX9 | 140.943 prot_pool → prot_Q6PFX9 | cytosol | - | Tnks | -
draw_prot_Q6PFY9 | 55.6608 prot_pool → prot_Q6PFY9 | cytosol | - | Cdc14b | -
draw_prot_Q6PGB6 | 19.4141 prot_pool → prot_Q6PGB6 | cytosol | - | Naa50 | -
draw_prot_Q6PGK7 | 42.0543 prot_pool → prot_Q6PGK7 | cytosol | - | Chst10 | -
draw_prot_Q6PGN3 | 82.9782 prot_pool → prot_Q6PGN3 | cytosol | - | Dclk2 | -
draw_prot_Q6PHZ2 | 56.3688 prot_pool → prot_Q6PHZ2 | cytosol | - | Camk2d | -
draw_prot_Q6PIC6 | 111.69 prot_pool → prot_Q6PIC6 | cytosol | - | Atp1a3 | -
draw_prot_Q6PIE5 | 112.216 prot_pool → prot_Q6PIE5 | cytosol | - | Atp1a2 | -
draw_prot_Q6Q477 | 133.067 prot_pool → prot_Q6Q477 | cytosol | - | Atp2b4 | -
draw_prot_Q6Q783 | 53.1591 prot_pool → prot_Q6Q783 | cytosol | - | Kmt5c | -
draw_prot_Q6R3M4 | 79.6529 prot_pool → prot_Q6R3M4 | cytosol | - | Poli | -
draw_prot_Q6SKR2 | 22.9834 prot_pool → prot_Q6SKR2 | cytosol | - | N6amt1 | -
draw_prot_Q6U7H8 | 45.2926 prot_pool → prot_Q6U7H8 | cytosol | - | Pip5kl1 | -
draw_prot_Q6VNS1 | 92.7594 prot_pool → prot_Q6VNS1 | cytosol | - | Ntrk3 | -
draw_prot_Q6VVW5 | 117.059 prot_pool → prot_Q6VVW5 | cytosol | - | Npr2 | -
draw_prot_Q6VVW9 | 57.3129 prot_pool → prot_Q6VVW9 | cytosol | - | Cyp2r1 | -
draw_prot_Q6W3F0 | 60.9747 prot_pool → prot_Q6W3F0 | cytosol | - | P4ha3 | -
draw_prot_Q6WKZ8 | 199.154 prot_pool → prot_Q6WKZ8 | cytosol | - | Ubr2 | -
draw_prot_Q6WQJ1 | 115.374 prot_pool → prot_Q6WQJ1 | cytosol | - | Dagla | -
draw_prot_Q6XQH0 | 46.9084 prot_pool → prot_Q6XQH0 | cytosol | - | Gal3st2 | -
draw_prot_Q6XUX1 | 104.9 prot_pool → prot_Q6XUX1 | cytosol | - | Dstyk | -
draw_prot_Q6YGZ1 | 60.065 prot_pool → prot_Q6YGZ1 | cytosol | - | Hpse | -
draw_prot_Q6ZPF3 | 192.565 prot_pool → prot_Q6ZPF3 | cytosol | - | Tiam2 | -
draw_prot_Q6ZPJ3 | 140.833 prot_pool → prot_Q6ZPJ3 | cytosol | - | Ube2o | -
draw_prot_Q6ZPR5 | 93.2752 prot_pool → prot_Q6ZPR5 | cytosol | - | Smpd4 | -
draw_prot_Q6ZPS2 | 89.2809 prot_pool → prot_Q6ZPS2 | cytosol | - | Carns1 | -
draw_prot_Q6ZQ11 | 91.3824 prot_pool → prot_Q6ZQ11 | cytosol | - | Chsy1 | -
draw_prot_Q6ZQ29 | 139.297 prot_pool → prot_Q6ZQ29 | cytosol | - | Taok2 | -
draw_prot_Q6ZQ89 | 102.272 prot_pool → prot_Q6ZQ89 | cytosol | - | Marchf6 | -
draw_prot_Q6ZQ93 | 408.211 prot_pool → prot_Q6ZQ93 | cytosol | - | Usp34 | -
draw_prot_Q6ZQB6 | 128.426 prot_pool → prot_Q6ZQB6 | cytosol | - | Ppip5k2 | -
draw_prot_Q6ZQH8 | 196.694 prot_pool → prot_Q6ZQH8 | cytosol | - | Nup188 | -
draw_prot_Q6ZQM8 | 59.7572 prot_pool → prot_Q6ZQM8 | cytosol | - | Ugt1a7c | -
draw_prot_Q6ZWQ7 | 20.3131 prot_pool → prot_Q6ZWQ7 | cytosol | - | Spcs3 | -
draw_prot_Q6ZWR4 | 51.7095 prot_pool → prot_Q6ZWR4 | cytosol | - | Ppp2r2b | -
draw_prot_Q6ZWZ2 | 27.1657 prot_pool → prot_Q6ZWZ2 | cytosol | - | Ube2r2 | -
draw_prot_Q711T7 | 81.6519 prot_pool → prot_Q711T7 | cytosol | - | Nadsyn1 | -
draw_prot_Q71FD5 | 23.7052 prot_pool → prot_Q71FD5 | cytosol | - | Znrf2 | -
draw_prot_Q71KT5 | 46.5207 prot_pool → prot_Q71KT5 | cytosol | - | Tm7sf2 | -
draw_prot_Q71RI9 | 51.1257 prot_pool → prot_Q71RI9 | cytosol | - | Kyat3 | -
draw_prot_Q765H6 | 89.4723 prot_pool → prot_Q765H6 | cytosol | - | Mgat5b | -
draw_prot_Q766D5 | 117.373 prot_pool → prot_Q766D5 | cytosol | - | B4galnt4 | -
draw_prot_Q76EC5 | 48.0036 prot_pool → prot_Q76EC5 | cytosol | - | Chst9 | -
draw_prot_Q76I79 | 115.296 prot_pool → prot_Q76I79 | cytosol | - | Ssh1 | -
draw_prot_Q76K27 | 60.1916 prot_pool → prot_Q76K27 | cytosol | - | St6gal2 | -
draw_prot_Q76MZ3 | 65.3221 prot_pool → prot_Q76MZ3 | cytosol | - | Ppp2r1a | -
draw_prot_Q76N33 | 49.6393 prot_pool → prot_Q76N33 | cytosol | - | Stambpl1 | -
draw_prot_Q78DX7 | 261.964 prot_pool → prot_Q78DX7 | cytosol | - | Ros1 | -
draw_prot_Q78JT3 | 32.804 prot_pool → prot_Q78JT3 | cytosol | - | Haao | -
draw_prot_Q793U7 | 39.3703 prot_pool → prot_Q793U7 | cytosol | - | B3galnt1 | -
draw_prot_Q7TMB3 | 36.4592 prot_pool → prot_Q7TMB3 | cytosol | - | Ppp1r3c | -
draw_prot_Q7TMC8 | 119.267 prot_pool → prot_Q7TMC8 | cytosol | - | Fcsk | -
draw_prot_Q7TME0 | 83.2897 prot_pool → prot_Q7TME0 | cytosol | - | Plppr4 | -
draw_prot_Q7TMF3 | 17.0862 prot_pool → prot_Q7TMF3 | cytosol | - | Ndufa12 | -
draw_prot_Q7TMI3 | 90.1049 prot_pool → prot_Q7TMI3 | cytosol | - | Uhrf2 | -
draw_prot_Q7TMM8 | 36.7639 prot_pool → prot_Q7TMM8 | cytosol | - | Parp16 | -
draw_prot_Q7TMS5 | 72.977 prot_pool → prot_Q7TMS5 | cytosol | - | Abcg2 | -
draw_prot_Q7TMV1 | 76.1843 prot_pool → prot_Q7TMV1 | cytosol | - | Rnf139 | -
draw_prot_Q7TMY8 | 482.631 prot_pool → prot_Q7TMY8 | cytosol | - | Huwe1 | -
draw_prot_Q7TNC9 | 47.6216 prot_pool → prot_Q7TNC9 | cytosol | - | Inpp5a | -
draw_prot_Q7TNF8 | 199.928 prot_pool → prot_Q7TNF8 | cytosol | - | Rbp1 | -
draw_prot_Q7TNG8 | 51.8475 prot_pool → prot_Q7TNG8 | cytosol | - | Ldhd | -
draw_prot_Q7TNP2 | 65.9338 prot_pool → prot_Q7TNP2 | cytosol | - | Ppp2r1b | -
draw_prot_Q7TNT2 | 59.1663 prot_pool → prot_Q7TNT2 | cytosol | - | Far2 | -
draw_prot_Q7TPB0 | 76.6925 prot_pool → prot_Q7TPB0 | cytosol | - | Plppr3 | -
draw_prot_Q7TPH6 | 521.228 prot_pool → prot_Q7TPH6 | cytosol | - | Mycbp2 | -
draw_prot_Q7TPN3 | 55.0256 prot_pool → prot_Q7TPN3 | cytosol | - | Pigv | -
draw_prot_Q7TPQ3 | 191.489 prot_pool → prot_Q7TPQ3 | cytosol | - | Shprh | -
draw_prot_Q7TPS0 | 86.5703 prot_pool → prot_Q7TPS0 | cytosol | - | Rps6ka6 | -
draw_prot_Q7TPV2 | 138.019 prot_pool → prot_Q7TPV2 | cytosol | - | Dzip3 | -
draw_prot_Q7TPV4 | 152.036 prot_pool → prot_Q7TPV4 | cytosol | - | Mybbp1a | -
draw_prot_Q7TPZ8 | 47.3842 prot_pool → prot_Q7TPZ8 | cytosol | - | Cpa1 | -
draw_prot_Q7TQ07 | 96.6743 prot_pool → prot_Q7TQ07 | cytosol | - | Poln | -
draw_prot_Q7TQA3 | 34.1928 prot_pool → prot_Q7TQA3 | cytosol | - | Sdr16c5 | -
draw_prot_Q7TQI7 | 113.502 prot_pool → prot_Q7TQI7 | cytosol | - | Abtb2 | -
draw_prot_Q7TS68 | 52.2782 prot_pool → prot_Q7TS68 | cytosol | - | Nsun6 | -
draw_prot_Q7TS72 | 74.4925 prot_pool → prot_Q7TS72 | cytosol | - | Itpkc | -
draw_prot_Q7TSC3 | 71.7898 prot_pool → prot_Q7TSC3 | cytosol | - | Nek5 | -
draw_prot_Q7TSE6 | 53.7709 prot_pool → prot_Q7TSE6 | cytosol | - | Stk38l | -
draw_prot_Q7TSG2 | 104.554 prot_pool → prot_Q7TSG2 | cytosol | - | Ctdp1 | -
draw_prot_Q7TSH2 | 123.888 prot_pool → prot_Q7TSH2 | cytosol | - | Phkb | -
draw_prot_Q7TSJ6 | 115.472 prot_pool → prot_Q7TSJ6 | cytosol | - | Lats2 | -
draw_prot_Q7TSQ8 | 99.2292 prot_pool → prot_Q7TSQ8 | cytosol | - | Pdpr | -
draw_prot_Q7TSS2 | 46.1726 prot_pool → prot_Q7TSS2 | cytosol | - | Ube2q1 | -
draw_prot_Q7TSV6 | 45.4574 prot_pool → prot_Q7TSV6 | cytosol | - | Got1l1 | -
draw_prot_Q7TT15 | 67.6904 prot_pool → prot_Q7TT15 | cytosol | - | Galnt17 | -
draw_prot_Q7TT16 | 44.4524 prot_pool → prot_Q7TT16 | cytosol | - | Ipmk | -
draw_prot_Q7TT50 | 194.751 prot_pool → prot_Q7TT50 | cytosol | - | Cdc42bpb | -
draw_prot_Q80SW1 | 58.9508 prot_pool → prot_Q80SW1 | cytosol | - | Ahcyl1 | -
draw_prot_Q80SY4 | 110.087 prot_pool → prot_Q80SY4 | cytosol | - | Mib1 | -
draw_prot_Q80TA1 | 45.3455 prot_pool → prot_Q80TA1 | cytosol | - | Selenoi | -
draw_prot_Q80TA6 | 85.515 prot_pool → prot_Q80TA6 | cytosol | - | Mtmr12 | -
draw_prot_Q80TE3 | 45.2009 prot_pool → prot_Q80TE3 | cytosol | - | Marchf4 | -
draw_prot_Q80TL1 | 123.269 prot_pool → prot_Q80TL1 | cytosol | - | Adcy2 | -
draw_prot_Q80TN5 | 72.6199 prot_pool → prot_Q80TN5 | cytosol | - | Zdhhc17 | -
draw_prot_Q80TP3 | 308.35 prot_pool → prot_Q80TP3 | cytosol | - | Ubr5 | -
draw_prot_Q80TQ2 | 106.585 prot_pool → prot_Q80TQ2 | cytosol | - | Cyld | -
draw_prot_Q80TZ3 | 102.298 prot_pool → prot_Q80TZ3 | cytosol | - | Dnajc6 | -
draw_prot_Q80U04 | 77.9571 prot_pool → prot_Q80U04 | cytosol | - | Pja2 | -
draw_prot_Q80U87 | 122.61 prot_pool → prot_Q80U87 | cytosol | - | Usp8 | -
draw_prot_Q80U93 | 212.977 prot_pool → prot_Q80U93 | cytosol | - | Nup214 | -
draw_prot_Q80U95 | 123.974 prot_pool → prot_Q80U95 | cytosol | - | Ube3c | -
draw_prot_Q80UE6 | 132.41 prot_pool → prot_Q80UE6 | cytosol | - | Wnk4 | -
draw_prot_Q80UG1 | 38.8304 prot_pool → prot_Q80UG1 | cytosol | - | Fads6 | -
draw_prot_Q80UJ9 | 34.417 prot_pool → prot_Q80UJ9 | cytosol | - | Setmar | -
draw_prot_Q80UM3 | 100.96 prot_pool → prot_Q80UM3 | cytosol | - | Naa15 | -
draw_prot_Q80UM7 | 91.8308 prot_pool → prot_Q80UM7 | cytosol | - | Mogs | -
draw_prot_Q80UN9 | 52.4363 prot_pool → prot_Q80UN9 | cytosol | - | Trit1 | -
draw_prot_Q80UP3 | 104.031 prot_pool → prot_Q80UP3 | cytosol | - | Dgkz | -
draw_prot_Q80UV9 | 214.417 prot_pool → prot_Q80UV9 | cytosol | - | Taf1 | -
draw_prot_Q80UW0 | 69.1972 prot_pool → prot_Q80UW0 | cytosol | - | Hs6st2 | -
draw_prot_Q80UW5 | 172.146 prot_pool → prot_Q80UW5 | cytosol | - | Cdc42bpg | -
draw_prot_Q80UW8 | 24.57 prot_pool → prot_Q80UW8 | cytosol | - | Polr2e | -
draw_prot_Q80V26 | 38.6159 prot_pool → prot_Q80V26 | cytosol | - | Bpnt2 | -
draw_prot_Q80V53 | 43.1448 prot_pool → prot_Q80V53 | cytosol | - | Chst14 | -
draw_prot_Q80V72 | 51.6429 prot_pool → prot_Q80V72 | cytosol | - | Ip6k2 | -
draw_prot_Q80VA0 | 75.4184 prot_pool → prot_Q80VA0 | cytosol | - | Galnt7 | -
draw_prot_Q80VQ0 | 52.2917 prot_pool → prot_Q80VQ0 | cytosol | - | Aldh3b1 | -
draw_prot_Q80VV3 | 11.0185 prot_pool → prot_Q80VV3 | cytosol | - | Eif4ebp3 | -
draw_prot_Q80W40 | 65.4265 prot_pool → prot_Q80W40 | cytosol | - | Acsm4 | -
draw_prot_Q80W54 | 54.7338 prot_pool → prot_Q80W54 | cytosol | - | Zmpste24 | -
draw_prot_Q80W94 | 38.5909 prot_pool → prot_Q80W94 | cytosol | - | Mogat2 | -
draw_prot_Q80WB5 | 24.3363 prot_pool → prot_Q80WB5 | cytosol | - | Wdyhv1 | -
draw_prot_Q80WC9 | 121.568 prot_pool → prot_Q80WC9 | cytosol | - | Aasdh | -
draw_prot_Q80WK2 | 14.6835 prot_pool → prot_Q80WK2 | cytosol | - | Slc51b | -
draw_prot_Q80WQ4 | 50.2769 prot_pool → prot_Q80WQ4 | cytosol | - | Trmt9b | -
draw_prot_Q80WS3 | 33.3385 prot_pool → prot_Q80WS3 | cytosol | - | Fbll1 | -
draw_prot_Q80WV3 | 57.8278 prot_pool → prot_Q80WV3 | cytosol | - | Chst2 | -
draw_prot_Q80X41 | 49.7403 prot_pool → prot_Q80X41 | cytosol | - | Vrk1 | -
draw_prot_Q80X89 | 59.9647 prot_pool → prot_Q80X89 | cytosol | - | Ugt2a1 | -
draw_prot_Q80XI4 | 47.3184 prot_pool → prot_Q80XI4 | cytosol | - | Pip4k2b | -
draw_prot_Q80XI6 | 93.2261 prot_pool → prot_Q80XI6 | cytosol | - | Map3k11 | -
draw_prot_Q80XL1 | 55.7148 prot_pool → prot_Q80XL1 | cytosol | - | Cblc | -
draw_prot_Q80XL6 | 87.3657 prot_pool → prot_Q80XL6 | cytosol | - | Acad11 | -
draw_prot_Q80XN0 | 38.2987 prot_pool → prot_Q80XN0 | cytosol | - | Bdh1 | -
draw_prot_Q80XP9 | 193.99 prot_pool → prot_Q80XP9 | cytosol | - | Wnk3 | -
draw_prot_Q80XR2 | 100.298 prot_pool → prot_Q80XR2 | cytosol | - | Atp2c1 | -
draw_prot_Q80Y20 | 74.7668 prot_pool → prot_Q80Y20 | cytosol | - | Alkbh8 | -
draw_prot_Q80Y86 | 60.6786 prot_pool → prot_Q80Y86 | cytosol | - | Mapk15 | -
draw_prot_Q80YE4 | 144.606 prot_pool → prot_Q80YE4 | cytosol | - | Aatk | -
draw_prot_Q80YE7 | 161.44 prot_pool → prot_Q80YE7 | cytosol | - | Dapk1 | -
draw_prot_Q80YP0 | 33.888 prot_pool → prot_Q80YP0 | cytosol | - | Cdk3 | -
draw_prot_Q80YV4 | 91.5212 prot_pool → prot_Q80YV4 | cytosol | - | Pank4 | -
draw_prot_Q80Z37 | 117.081 prot_pool → prot_Q80Z37 | cytosol | - | Topors | -
draw_prot_Q80ZI6 | 83.976 prot_pool → prot_Q80ZI6 | cytosol | - | Lrsam1 | -
draw_prot_Q80ZM8 | 32.502 prot_pool → prot_Q80ZM8 | cytosol | - | Crls1 | -
draw_prot_Q80ZN9 | 10.5209 prot_pool → prot_Q80ZN9 | cytosol | - | Cox6b2 | -
draw_prot_Q80ZW0 | 59.4589 prot_pool → prot_Q80ZW0 | cytosol | - | Stk35 | -
draw_prot_Q810K3 | 40.2476 prot_pool → prot_Q810K3 | cytosol | - | Sgpp2 | -
draw_prot_Q810L3 | 73.8707 prot_pool → prot_Q810L3 | cytosol | - | Chfr | -
draw_prot_Q810M5 | 39.0084 prot_pool → prot_Q810M5 | cytosol | - | Zdhhc19 | -
draw_prot_Q810P3 | 23.7929 prot_pool → prot_Q810P3 | cytosol | - | Cdkn3 | -
draw_prot_Q811B1 | 107.297 prot_pool → prot_Q811B1 | cytosol | - | Xylt1 | -
draw_prot_Q811J3 | 104.919 prot_pool → prot_Q811J3 | cytosol | - | Ireb2 | -
draw_prot_Q811L6 | 284.003 prot_pool → prot_Q811L6 | cytosol | - | Mast4 | -
draw_prot_Q811Q9 | 41.8997 prot_pool → prot_Q811Q9 | cytosol | - | Pcyt1b | -
draw_prot_Q811W2 | 57.3749 prot_pool → prot_Q811W2 | cytosol | - | Cyp26b1 | -
draw_prot_Q812C9 | 83.5827 prot_pool → prot_Q812C9 | cytosol | - | Aoc2 | -
draw_prot_Q812F3 | 60.8072 prot_pool → prot_Q812F3 | cytosol | - | Hyal5 | -
draw_prot_Q812F8 | 63.3011 prot_pool → prot_Q812F8 | cytosol | - | Mgat4b | -
draw_prot_Q812G0 | 61.4791 prot_pool → prot_Q812G0 | cytosol | - | Mgat4a | -
draw_prot_Q8BFP9 | 48.9946 prot_pool → prot_Q8BFP9 | cytosol | - | Pdk1 | -
draw_prot_Q8BFR4 | 61.1744 prot_pool → prot_Q8BFR4 | cytosol | - | Gns | -
draw_prot_Q8BFR5 | 49.5079 prot_pool → prot_Q8BFR5 | cytosol | - | Tufm | -
draw_prot_Q8BFV3 | 43.3713 prot_pool → prot_Q8BFV3 | cytosol | - | Dusp4 | -
draw_prot_Q8BFW4 | 58.458 prot_pool → prot_Q8BFW4 | cytosol | - | Trim65 | -
draw_prot_Q8BFX1 | 26.3128 prot_pool → prot_Q8BFX1 | cytosol | - | Rnf187 | -
draw_prot_Q8BFZ1 | 41.8924 prot_pool → prot_Q8BFZ1 | cytosol | - | Tecrl | -
draw_prot_Q8BFZ6 | 26.6645 prot_pool → prot_Q8BFZ6 | cytosol | - | Gm9745 | -
draw_prot_Q8BG02 | 51.4614 prot_pool → prot_Q8BG02 | cytosol | - | Ppp2r2c | -
draw_prot_Q8BG07 | 56.1534 prot_pool → prot_Q8BG07 | cytosol | - | Pld4 | -
draw_prot_Q8BG15 | 52.8121 prot_pool → prot_Q8BG15 | cytosol | - | Ctdspl2 | -
draw_prot_Q8BG28 | 57.2184 prot_pool → prot_Q8BG28 | cytosol | - | B3galnt2 | -
draw_prot_Q8BG47 | 22.3532 prot_pool → prot_Q8BG47 | cytosol | - | Rnf152 | -
draw_prot_Q8BG48 | 41.9822 prot_pool → prot_Q8BG48 | cytosol | - | Stk17b | -
draw_prot_Q8BG54 | 63.4852 prot_pool → prot_Q8BG54 | cytosol | - | Sptlc3 | -
draw_prot_Q8BG71 | 50.2989 prot_pool → prot_Q8BG71 | cytosol | - | Trmt12 | -
draw_prot_Q8BGA8 | 64.3279 prot_pool → prot_Q8BGA8 | cytosol | - | Acsm5 | -
draw_prot_Q8BGB7 | 28.6 prot_pool → prot_Q8BGB7 | cytosol | - | Enoph1 | -
draw_prot_Q8BGC4 | 40.5285 prot_pool → prot_Q8BGC4 | cytosol | - | Zadh2 | -
draw_prot_Q8BGD5 | 90.0291 prot_pool → prot_Q8BGD5 | cytosol | - | Cpt1c | -
draw_prot_Q8BGJ0 | 39.2683 prot_pool → prot_Q8BGJ0 | cytosol | - | Zdhhc15 | -
draw_prot_Q8BGN3 | 50.618 prot_pool → prot_Q8BGN3 | cytosol | - | Enpp6 | -
draw_prot_Q8BGQ4 | 92.3852 prot_pool → prot_Q8BGQ4 | cytosol | - | Pomt2 | -
draw_prot_Q8BGQ7 | 106.908 prot_pool → prot_Q8BGQ7 | cytosol | - | Aars | -
draw_prot_Q8BGR9 | 36.8363 prot_pool → prot_Q8BGR9 | cytosol | - | Ublcp1 | -
draw_prot_Q8BGS7 | 46.434 prot_pool → prot_Q8BGS7 | cytosol | - | Cept1 | -
draw_prot_Q8BGT5 | 57.9433 prot_pool → prot_Q8BGT5 | cytosol | - | Gpt2 | -
draw_prot_Q8BGT9 | 66.5402 prot_pool → prot_Q8BGT9 | cytosol | - | Galnt12 | -
draw_prot_Q8BGW6 | 46.5088 prot_pool → prot_Q8BGW6 | cytosol | - | Stk32a | -
draw_prot_Q8BGY6 | 43.9134 prot_pool → prot_Q8BGY6 | cytosol | - | B3gnt5 | -
draw_prot_Q8BH00 | 53.6634 prot_pool → prot_Q8BH00 | cytosol | - | Aldh8a1 | -
draw_prot_Q8BH04 | 70.5275 prot_pool → prot_Q8BH04 | cytosol | - | Pck2 | -
draw_prot_Q8BH61 | 83.2063 prot_pool → prot_Q8BH61 | cytosol | - | F13a1 | -
draw_prot_Q8BH69 | 42.9062 prot_pool → prot_Q8BH69 | cytosol | - | Sephs1 | -
draw_prot_Q8BH74 | 106.716 prot_pool → prot_Q8BH74 | cytosol | - | Nup107 | -
draw_prot_Q8BH75 | 35.8909 prot_pool → prot_Q8BH75 | cytosol | - | Rnf41 | -
draw_prot_Q8BH95 | 31.4741 prot_pool → prot_Q8BH95 | cytosol | - | Echs1 | -
draw_prot_Q8BH98 | 56.1594 prot_pool → prot_Q8BH98 | cytosol | - | Mboat1 | -
draw_prot_Q8BHA9 | 54.9369 prot_pool → prot_Q8BHA9 | cytosol | - | Pxylp1 | -
draw_prot_Q8BHC9 | 55.5325 prot_pool → prot_Q8BHC9 | cytosol | - | Fut11 | -
draw_prot_Q8BHF7 | 62.4886 prot_pool → prot_Q8BHF7 | cytosol | - | Pgs1 | -
draw_prot_Q8BHI7 | 35.3318 prot_pool → prot_Q8BHI7 | cytosol | - | Elovl5 | -
draw_prot_Q8BHJ5 | 55.6604 prot_pool → prot_Q8BHJ5 | cytosol | - | Tbl1xr1 | -
draw_prot_Q8BHN0 | 41.0486 prot_pool → prot_Q8BHN0 | cytosol | - | Ppm1l | -
draw_prot_Q8BHN3 | 106.91 prot_pool → prot_Q8BHN3 | cytosol | - | Ganab | -
draw_prot_Q8BHT6 | 55.357 prot_pool → prot_Q8BHT6 | cytosol | - | B3glct | -
draw_prot_Q8BI55 | 72.5597 prot_pool → prot_Q8BI55 | cytosol | - | Dyrk4 | -
draw_prot_Q8BI84 | 213.673 prot_pool → prot_Q8BI84 | cytosol | - | Mia3 | -
draw_prot_Q8BIG7 | 28.9607 prot_pool → prot_Q8BIG7 | cytosol | - | Comtd1 | -
draw_prot_Q8BIH0 | 111.228 prot_pool → prot_Q8BIH0 | cytosol | - | Sap130 | -
draw_prot_Q8BIW1 | 50.2392 prot_pool → prot_Q8BIW1 | cytosol | - | Prune1 | -
draw_prot_Q8BJ48 | 56.0433 prot_pool → prot_Q8BJ48 | cytosol | - | Nagpa | -
draw_prot_Q8BJ52 | 35.388 prot_pool → prot_Q8BJ52 | cytosol | - | Plppr5 | -
draw_prot_Q8BJ56 | 53.6566 prot_pool → prot_Q8BJ56 | cytosol | - | Pnpla2 | -
draw_prot_Q8BJ64 | 66.4141 prot_pool → prot_Q8BJ64 | cytosol | - | Chdh | -
draw_prot_Q8BJ71 | 93.2803 prot_pool → prot_Q8BJ71 | cytosol | - | Nup93 | -
draw_prot_Q8BJQ2 | 87.4549 prot_pool → prot_Q8BJQ2 | cytosol | - | Usp1 | -
draw_prot_Q8BJQ9 | 60.9162 prot_pool → prot_Q8BJQ9 | cytosol | - | Csgalnact1 | -
draw_prot_Q8BK30 | 11.8134 prot_pool → prot_Q8BK30 | cytosol | - | Ndufv3 | -
draw_prot_Q8BK63 | 38.9144 prot_pool → prot_Q8BK63 | cytosol | - | Csnk1a1 | -
draw_prot_Q8BKC8 | 91.5144 prot_pool → prot_Q8BKC8 | cytosol | - | Pi4kb | -
draw_prot_Q8BKD6 | 33.4951 prot_pool → prot_Q8BKD6 | cytosol | - | Rnf144b | -
draw_prot_Q8BKF1 | 136.704 prot_pool → prot_Q8BKF1 | cytosol | - | Polrmt | -
draw_prot_Q8BKG3 | 117.531 prot_pool → prot_Q8BKG3 | cytosol | - | Ptk7 | -
draw_prot_Q8BKI2 | 191.961 prot_pool → prot_Q8BKI2 | cytosol | - | Tnrc6b | -
draw_prot_Q8BKJ9 | 45.1454 prot_pool → prot_Q8BKJ9 | cytosol | - | Sirt7 | -
draw_prot_Q8BKN6 | 43.4829 prot_pool → prot_Q8BKN6 | cytosol | - | Hs3st3a1 | -
draw_prot_Q8BKX6 | 409.766 prot_pool → prot_Q8BKX6 | cytosol | - | Smg1 | -
draw_prot_Q8BKZ9 | 53.9987 prot_pool → prot_Q8BKZ9 | cytosol | - | Pdhx | -
draw_prot_Q8BLF2 | 67.7378 prot_pool → prot_Q8BLF2 | cytosol | - | Cdkl3 | -
draw_prot_Q8BLI4 | 109.754 prot_pool → prot_Q8BLI4 | cytosol | - | Dse | -
draw_prot_Q8BLN5 | 83.1406 prot_pool → prot_Q8BLN5 | cytosol | - | Lss | -
draw_prot_Q8BLR9 | 40.2409 prot_pool → prot_Q8BLR9 | cytosol | - | Hif1an | -
draw_prot_Q8BLU2 | 27.8912 prot_pool → prot_Q8BLU2 | cytosol | - | Mettl21c | -
draw_prot_Q8BM54 | 49.8487 prot_pool → prot_Q8BM54 | cytosol | - | Mylip | -
draw_prot_Q8BM88 | 34.7231 prot_pool → prot_Q8BM88 | cytosol | - | Ctso | -
draw_prot_Q8BMF3 | 67.0978 prot_pool → prot_Q8BMF3 | cytosol | - | Me3 | -
draw_prot_Q8BMF4 | 67.9413 prot_pool → prot_Q8BMF4 | cytosol | - | Dlat | -
draw_prot_Q8BMG1 | 85.5471 prot_pool → prot_Q8BMG1 | cytosol | - | Atrip | -
draw_prot_Q8BMJ2 | 134.191 prot_pool → prot_Q8BMJ2 | cytosol | - | Lars | -
draw_prot_Q8BMK1 | 43.9111 prot_pool → prot_Q8BMK1 | cytosol | - | Mettl2 | -
draw_prot_Q8BML9 | 87.6756 prot_pool → prot_Q8BML9 | cytosol | - | Qars | -
draw_prot_Q8BMQ2 | 91.6121 prot_pool → prot_Q8BMQ2 | cytosol | - | Gtf3c4 | -
draw_prot_Q8BMS1 | 82.669 prot_pool → prot_Q8BMS1 | cytosol | - | Hadha | -
draw_prot_Q8BMS4 | 40.9562 prot_pool → prot_Q8BMS4 | cytosol | - | Coq3 | -
draw_prot_Q8BMT9 | 57.8634 prot_pool → prot_Q8BMT9 | cytosol | - | Hhat | -
draw_prot_Q8BN21 | 58.1182 prot_pool → prot_Q8BN21 | cytosol | - | Vrk2 | -
draw_prot_Q8BNJ3 | 34.5044 prot_pool → prot_Q8BNJ3 | cytosol | - | Nmnat2 | -
draw_prot_Q8BP40 | 47.6245 prot_pool → prot_Q8BP40 | cytosol | - | Acp6 | -
draw_prot_Q8BP47 | 64.2786 prot_pool → prot_Q8BP47 | cytosol | - | Nars | -
draw_prot_Q8BP56 | 76.4875 prot_pool → prot_Q8BP56 | cytosol | - | Pgghg | -
draw_prot_Q8BPM2 | 95.0442 prot_pool → prot_Q8BPM2 | cytosol | - | Map4k5 | -
draw_prot_Q8BQ33 | 208.334 prot_pool → prot_Q8BQ33 | cytosol | - | Ticrr | -
draw_prot_Q8BQ86 | 48.282 prot_pool → prot_Q8BQ86 | cytosol | - | Chst8 | -
draw_prot_Q8BQC8 | 81.674 prot_pool → prot_Q8BQC8 | cytosol | - | Rbak | -
draw_prot_Q8BQQ1 | 53.6583 prot_pool → prot_Q8BQQ1 | cytosol | - | Zdhhc14 | -
draw_prot_Q8BR37 | 42.6899 prot_pool → prot_Q8BR37 | cytosol | - | Nhlrc1 | -
draw_prot_Q8BRB7 | 208.525 prot_pool → prot_Q8BRB7 | cytosol | - | Kat6b | -
draw_prot_Q8BRH4 | 540.184 prot_pool → prot_Q8BRH4 | cytosol | - | Kmt2c | -
draw_prot_Q8BRK8 | 62.0219 prot_pool → prot_Q8BRK8 | cytosol | - | Prkaa2 | -
draw_prot_Q8BRK9 | 130.648 prot_pool → prot_Q8BRK9 | cytosol | - | Man2a2 | -
draw_prot_Q8BRX9 | 24.491 prot_pool → prot_Q8BRX9 | cytosol | - | Marchf3 | -
draw_prot_Q8BSA9 | 28.575 prot_pool → prot_Q8BSA9 | cytosol | - | Tyw3 | -
draw_prot_Q8BSF4 | 45.9262 prot_pool → prot_Q8BSF4 | cytosol | - | Pisd | -
draw_prot_Q8BSK8 | 59.145 prot_pool → prot_Q8BSK8 | cytosol | - | Rps6kb1 | -
draw_prot_Q8BSL4 | 40.4707 prot_pool → prot_Q8BSL4 | cytosol | - | Hs3st5 | -
draw_prot_Q8BSY0 | 83.0412 prot_pool → prot_Q8BSY0 | cytosol | - | Asph | -
draw_prot_Q8BT14 | 63.4735 prot_pool → prot_Q8BT14 | cytosol | - | Cnot4 | -
draw_prot_Q8BTH8 | 52.7432 prot_pool → prot_Q8BTH8 | cytosol | - | Csnk1g1 | -
draw_prot_Q8BTI9 | 121.71 prot_pool → prot_Q8BTI9 | cytosol | - | Pik3cb | -
draw_prot_Q8BTN6 | 52.6125 prot_pool → prot_Q8BTN6 | cytosol | - | Leng9 | -
draw_prot_Q8BTP0 | 62.0422 prot_pool → prot_Q8BTP0 | cytosol | - | Pigz | -
draw_prot_Q8BTR5 | 17.505 prot_pool → prot_Q8BTR5 | cytosol | - | Dusp28 | -
draw_prot_Q8BTS4 | 55.7311 prot_pool → prot_Q8BTS4 | cytosol | - | Nup54 | -
draw_prot_Q8BTV1 | 39.5479 prot_pool → prot_Q8BTV1 | cytosol | - | Tusc3 | -
draw_prot_Q8BTW9 | 64.6227 prot_pool → prot_Q8BTW9 | cytosol | - | Pak4 | -
draw_prot_Q8BTY1 | 47.5631 prot_pool → prot_Q8BTY1 | cytosol | - | Kyat1 | -
draw_prot_Q8BTZ7 | 39.9162 prot_pool → prot_Q8BTZ7 | cytosol | - | Gmppb | -
draw_prot_Q8BU04 | 48.0642 prot_pool → prot_Q8BU04 | cytosol | - | Ubr7 | -
draw_prot_Q8BU27 | 45.2721 prot_pool → prot_Q8BU27 | cytosol | - | Ppm1e | -
draw_prot_Q8BU30 | 144.269 prot_pool → prot_Q8BU30 | cytosol | - | Iars | -
draw_prot_Q8BUB6 | 47.7295 prot_pool → prot_Q8BUB6 | cytosol | - | Ust | -
draw_prot_Q8BUG2 | 55.0895 prot_pool → prot_Q8BUG2 | cytosol | - | Cndp1 | -
draw_prot_Q8BUM3 | 40.3507 prot_pool → prot_Q8BUM3 | cytosol | - | Ptpn7 | -
draw_prot_Q8BUM9 | 123.874 prot_pool → prot_Q8BUM9 | cytosol | - | Usp43 | -
draw_prot_Q8BUV3 | 83.2819 prot_pool → prot_Q8BUV3 | cytosol | - | Gphn | -
draw_prot_Q8BVE8 | 152.251 prot_pool → prot_Q8BVE8 | cytosol | - | Nsd2 | -
draw_prot_Q8BVG5 | 63.9888 prot_pool → prot_Q8BVG5 | cytosol | - | Galnt14 | -
draw_prot_Q8BVG8 | 21.7776 prot_pool → prot_Q8BVG8 | cytosol | - | Nat14 | -
draw_prot_Q8BVH9 | 32.786 prot_pool → prot_Q8BVH9 | cytosol | - | Mettl6 | -
draw_prot_Q8BVI4 | 25.57 prot_pool → prot_Q8BVI4 | cytosol | - | Qdpr | -
draw_prot_Q8BVP5 | 47.5819 prot_pool → prot_Q8BVP5 | cytosol | - | Csnk1g2 | -
draw_prot_Q8BVU5 | 38.6037 prot_pool → prot_Q8BVU5 | cytosol | - | Nudt9 | -
draw_prot_Q8BVW0 | 102.006 prot_pool → prot_Q8BVW0 | cytosol | - | Ganc | -
draw_prot_Q8BW00 | 22.1606 prot_pool → prot_Q8BW00 | cytosol | - | Ptrh1 | -
draw_prot_Q8BW70 | 116.101 prot_pool → prot_Q8BW70 | cytosol | - | Usp38 | -
draw_prot_Q8BW75 | 58.5571 prot_pool → prot_Q8BW75 | cytosol | - | Maob | -
draw_prot_Q8BW96 | 42.9183 prot_pool → prot_Q8BW96 | cytosol | - | Camk1d | -
draw_prot_Q8BWD2 | 44.4172 prot_pool → prot_Q8BWD2 | cytosol | - | Ip6k3 | -
draw_prot_Q8BWD8 | 56.5696 prot_pool → prot_Q8BWD8 | cytosol | - | Cdk19 | -